One subsystem of 1262804.0 (lanl/friendlyNets), a genome-scale metabolic model of Clostridium sp. CAG:417: 4 reactions and 1 gene.
The model file names no subsystems; reactions are grouped by the subsystem or pathway that their identifiers have in BiGG, VMH, KEGG or MetaCyc, so a group may be only a fragment of its pathway.

- H2O + GTP => Formamidopyrimidine nucleoside triphosphate in the cytosol. GTP 8,9-hydrolase (EC 3.5.4.16), encoded by CDC61237.1.
- Formamidopyrimidine nucleoside triphosphate + H2O <=> Formate + 2,5-Diaminopyrimidine nucleoside triphosphate + H+ in the cytosol. formamidopyrimidine nucleoside triphosphate amidohydrolase (EC 3.5.4.16), encoded by CDC61237.1.
- 2,5-Diaminopyrimidine nucleoside triphosphate <=> 2,5-Diamino-6-(5'-triphosphoryl-3',4'-trihydroxy-2'-oxopentyl)- amino-4-oxopyrimidine in the cytosol. 2,5-Diaminopyrimidine nucleoside triphosphate mutase (EC 3.5.4.16), encoded by CDC61237.1.
- 2,5-Diamino-6-(5'-triphosphoryl-3',4'-trihydroxy-2'-oxopentyl)- amino-4-oxopyrimidine => 7,8-Dihydroneopterin 3'-triphosphate + H2O in the cytosol. 2-Amino-4-hydroxy-6-(erythro-1,2,3-trihydroxypropyl) dihydropteridine triphosphate hydrolase (EC 3.5.4.16), encoded by CDC61237.1.

Subsystem: Folate biosynthesis